One subsystem of AGORA2 Enterococcus faecium C309, a genome-scale metabolic model of Enterococcus faecium C309, version 2.01: 91 reactions and 6 genes.

- 2-methylpropionyl-ACP,isobutyryl-ACP + H+ + Malonyl-[acyl-carrier protein] => 4-methyl-3-oxo-pentanoyl-ACP + acyl carrier protein + CO2 in the cytosol. 2-methylpropionyl-ACPmalonyl-[acyl-carrier-protein] C-acyltransferase (decarboxylating) (EC 2.3.1.41), encoded by Y51_RS0100420 and Y51_RS0100440.
- 4-methyl-3-oxo-pentanoyl-ACP + H+ + NADPH <=> 4-methyl-3-hydroxy-pentanoyl-ACP + NADP+ in the cytosol. 4-methyl-3-oxo-pentanoyl-ACPNADP+ oxidoreductase (EC 1.1.1.100), encoded by Y51_RS0101650 or Y51_RS0100425.
- 3-methylbutanoyl-ACP,isovaleryl-ACP + H+ + Malonyl-[acyl-carrier protein] => 5-methyl-3-oxo-hexanoyl-ACP + acyl carrier protein + CO2 in the cytosol. 3-methylbutanoyl-ACPmalonyl-[acyl-carrier-protein] C-acyltransferase (decarboxylating) (EC 2.3.1.41), encoded by Y51_RS0100420 and Y51_RS0100440.
- 5-methyl-3-oxo-hexanoyl-ACP + H+ + NADPH <=> 5-methyl-3-hydroxy-hexanoyl-ACP + NADP+ in the cytosol. 5-methyl-3-oxo-hexanoyl-ACPNADP+ oxidoreductase (EC 1.1.1.100), encoded by Y51_RS0101650 or Y51_RS0100425.
- 5-methyl-3-hydroxy-hexanoyl-ACP => 5-methyl-trans-hex-2-enoyl-ACP + H2O in the cytosol. 5-methyl-3-hydroxy-hexanoyl-ACP hydro-lyase (EC 4.2.1.59), no gene assigned.
- 5-methyl-trans-hex-2-enoyl-ACP + H+ + NADH => 5-methyl-hexanoyl-ACP + NAD+ in the cytosol. 5-methyl-trans-hex-2-enoyl-ACPNAD+ oxidoreductase (A-specific) (EC 1.3.1.9), encoded by Y51_RS0102865.
- 5-methyl-hexanoyl-ACP + H+ + Malonyl-[acyl-carrier protein] => 7-methyl-3-oxo-octanoyl-ACP + acyl carrier protein + CO2 in the cytosol. 5-methyl-hexanoyl-ACPmalonyl-[acyl-carrier-protein] C-acyltransferase (decarboxylating) (EC 2.3.1.41), encoded by Y51_RS0100440 and Y51_RS0100420.
- 7-methyl-3-oxo-octanoyl-ACP + H+ + NADPH <=> 7-methyl-3-hydroxy-octanoyl-ACP + NADP+ in the cytosol. 7-methyl-3-oxo-octanoyl-ACPNADP+ oxidoreductase (EC 1.1.1.100), encoded by Y51_RS0101650 or Y51_RS0100425.
- 7-methyl-3-hydroxy-octanoyl-ACP => 7-methyl-trans-oct-2-enoyl-ACP + H2O in the cytosol. 7-methyl-3-hydroxy-octanoyl-ACP hydro-lyase (EC 4.2.1.59), no gene assigned.
- 7-methyl-trans-oct-2-enoyl-ACP + H+ + NADH => 7-methyl-octanoyl-ACP + NAD+ in the cytosol. 7-methyl-trans-oct-2-enoyl-ACPNAD+ oxidoreductase (A-specific) (EC 1.3.1.9), encoded by Y51_RS0102865.
- 7-methyl-octanoyl-ACP + H+ + Malonyl-[acyl-carrier protein] => 9-methyl-3-oxo-decanoyl-ACP + acyl carrier protein + CO2 in the cytosol. 7-methyl-octanoyl-ACPmalonyl-[acyl-carrier-protein] C-acyltransferase (decarboxylating) (EC 2.3.1.41), encoded by Y51_RS0100440 and Y51_RS0100420.
- 9-methyl-3-oxo-decanoyl-ACP + H+ + NADPH <=> 9-methyl-3-hydroxy-decanoyl-ACP + NADP+ in the cytosol. 9-methyl-3-oxo-decanoyl-ACPNADP+ oxidoreductase (EC 1.1.1.100), encoded by Y51_RS0100425 or Y51_RS0101650.
- 9-methyl-3-hydroxy-decanoyl-ACP => 9-methyl-trans-dec-2-enoyl-ACP + H2O in the cytosol. 9-methyl-3-hydroxy-decanoyl-ACP hydro-lyase (EC 4.2.1.59), no gene assigned.
- 9-methyl-trans-dec-2-enoyl-ACP + H+ + NADH => 9-methyl-decanoyl-ACP + NAD+ in the cytosol. 9-methyl-trans-dec-2-enoyl-ACPNAD+ oxidoreductase (A-specific) (EC 1.3.1.9), encoded by Y51_RS0102865.
- 9-methyl-decanoyl-ACP + H+ + Malonyl-[acyl-carrier protein] => 11-methyl-3-oxo-dodecanoyl-ACP + acyl carrier protein + CO2 in the cytosol. 9-methyl-decanoyl-ACPmalonyl-[acyl-carrier-protein] C-acyltransferase (decarboxylating) (EC 2.3.1.41), encoded by Y51_RS0100420 and Y51_RS0100440.
- 11-methyl-3-oxo-dodecanoyl-ACP + H+ + NADPH <=> 11-methyl-3-hydroxy-dodecanoyl-ACP + NADP+ in the cytosol. 11-methyl-3-oxo-dodecanoyl-ACPNADP+ oxidoreductase (EC 1.1.1.100), encoded by Y51_RS0100425 or Y51_RS0101650.
- 11-methyl-3-hydroxy-dodecanoyl-ACP => 11-methyl-trans-dodec-2-enoyl-ACP + H2O in the cytosol. 11-methyl-3-hydroxy-dodecanoyl-ACP hydro-lyase (EC 4.2.1.59), no gene assigned.
- 11-methyl-trans-dodec-2-enoyl-ACP + H+ + NADH => 11-methyl-dodecanoyl-ACP + NAD+ in the cytosol. 11-methyl-trans-dodec-2-enoyl-ACPNAD+ oxidoreductase (A-specific) (EC 1.3.1.9), encoded by Y51_RS0102865.
- 11-methyl-dodecanoyl-ACP + H+ + Malonyl-[acyl-carrier protein] => 13-methyl-3-oxo-tetra-decanoyl-ACP + acyl carrier protein + CO2 in the cytosol. 11-methyl-dodecanoyl-ACPmalonyl-[acyl-carrier-protein] C-acyltransferase (decarboxylating) (EC 2.3.1.41), encoded by Y51_RS0100420 and Y51_RS0100440.
- 13-methyl-3-oxo-tetra-decanoyl-ACP + H+ + NADPH <=> 13-methyl-3-hydroxy-tetra-decanoyl-ACP + NADP+ in the cytosol. 13-methyl-3-oxo-tetra-decanoyl-ACPNADP+ oxidoreductase (EC 1.1.1.100), encoded by Y51_RS0100425 or Y51_RS0101650.
- 13-methyl-3-hydroxy-tetra-decanoyl-ACP => 13-methyl-trans-tetra-dec-2-enoyl-ACP + H2O in the cytosol. 13-methyl-3-hydroxy-tetra-decanoyl-ACP hydro-lyase (EC 4.2.1.59), no gene assigned.
- 13-methyl-trans-tetra-dec-2-enoyl-ACP + H+ + NADH => 13-methyl-tetra-decanoyl-ACP + NAD+ in the cytosol. 13-methyl-trans-tetra-dec-2-enoyl-ACPNAD+ oxidoreductase (A-specific) (EC 1.3.1.9), encoded by Y51_RS0102865.
- 13-methyl-tetra-decanoyl-ACP + H+ + Malonyl-[acyl-carrier protein] => 15-methyl-3-oxo-hexa-decanoyl-ACP + acyl carrier protein + CO2 in the cytosol. 13-methyl-tetra-decanoyl-ACPmalonyl-[acyl-carrier-protein] C-acyltransferase (decarboxylating) (EC 2.3.1.41), encoded by Y51_RS0100440 and Y51_RS0100420.
- 15-methyl-3-oxo-hexa-decanoyl-ACP + H+ + NADPH <=> 15-methyl-3-hydroxy-hexa-decanoyl-ACP + NADP+ in the cytosol. 15-methyl-3-oxo-hexa-decanoyl-ACPNADP+ oxidoreductase (EC 1.1.1.100), encoded by Y51_RS0101650 or Y51_RS0100425.
- 15-methyl-3-hydroxy-hexa-decanoyl-ACP => 15-methyl-trans-hexa-dec-2-enoyl-ACP + H2O in the cytosol. 15-methyl-3-hydroxy-hexa-decanoyl-ACP hydro-lyase (EC 4.2.1.59), no gene assigned.
- 15-methyl-trans-hexa-dec-2-enoyl-ACP + H+ + NADH => 15-methyl-hexa-decanoyl-ACP + NAD+ in the cytosol. 15-methyl-trans-hexa-dec-2-enoyl-ACPNAD+ oxidoreductase (A-specific) (EC 1.3.1.9), encoded by Y51_RS0102865.
- 2-methylbutanoyl-ACP,2-methylbutyryl-ACP + H+ + Malonyl-[acyl-carrier protein] => 4-methyl-3-oxo-hexanoyl-ACP + acyl carrier protein + CO2 in the cytosol. 4-methyl-3-oxo-hexanoyl-ACPmalonyl-[acyl-carrier-protein] C-acyltransferase (decarboxylating) (EC 2.3.1.41), encoded by Y51_RS0100420 and Y51_RS0100440.
- 4-methyl-3-oxo-hexanoyl-ACP + H+ + NADPH <=> 4-methyl-3-hydroxy-hexanoyl-ACP + NADP+ in the cytosol. 4-methyl-3-oxo-hexanoyl-ACPNADP+ oxidoreductase (EC 1.1.1.100), encoded by Y51_RS0100425 or Y51_RS0101650.
- 4-methyl-3-hydroxy-hexanoyl-ACP => 4-methyl-trans-hex-2-enoyl-ACP + H2O in the cytosol. 4-methyl-3-hydroxy-hexanoyl-ACP hydro-lyase (EC 4.2.1.59), no gene assigned.
- 4-methyl-trans-hex-2-enoyl-ACP + H+ + NADH => 4-methyl-hexanoyl-ACP + NAD+ in the cytosol. 4-methyl-trans-hex-2-enoyl-ACPNAD+ oxidoreductase (A-specific) (EC 1.3.1.9), encoded by Y51_RS0102865.
- 4-methyl-hexanoyl-ACP + H+ + Malonyl-[acyl-carrier protein] => 6-methyl-3-oxo-octanoyl-ACP + acyl carrier protein + CO2 in the cytosol. 4-methyl-hexanoyl-ACPmalonyl-[acyl-carrier-protein] C-acyltransferase (decarboxylating) (EC 2.3.1.41), encoded by Y51_RS0100420 and Y51_RS0100440.
- 6-methyl-3-oxo-octanoyl-ACP + H+ + NADPH <=> 6-methyl-3-hydroxy-octanoyl-ACP + NADP+ in the cytosol. 6-methyl-3-oxo-octanoyl-ACPNADP+ oxidoreductase (EC 1.1.1.100), encoded by Y51_RS0100425 or Y51_RS0101650.
- 6-methyl-3-hydroxy-octanoyl-ACP => 6-methyl-trans-oct-2-enoyl-ACP + H2O in the cytosol. 6-methyl-3-hydroxy-octanoyl-ACP hydro-lyase (EC 4.2.1.59), no gene assigned.
- 6-methyl-trans-oct-2-enoyl-ACP + H+ + NADH => 6-methyl-octanoyl-ACP + NAD+ in the cytosol. 6-methyl-trans-oct-2-enoyl-ACPNAD+ oxidoreductase (A-specific) (EC 1.3.1.9), encoded by Y51_RS0102865.
- 6-methyl-octanoyl-ACP + H+ + Malonyl-[acyl-carrier protein] => 8-methyl-3-oxo-decanoyl-ACP + acyl carrier protein + CO2 in the cytosol. 6-methyl-octanoyl-ACPmalonyl-[acyl-carrier-protein] C-acyltransferase (decarboxylating) (EC 2.3.1.41), encoded by Y51_RS0100440 and Y51_RS0100420.
- 8-methyl-3-oxo-decanoyl-ACP + H+ + NADPH <=> 8-methyl-3-hydroxy-decanoyl-ACP + NADP+ in the cytosol. 8-methyl-3-oxo-decanoyl-ACPNADP+ oxidoreductase (EC 1.1.1.100), encoded by Y51_RS0101650 or Y51_RS0100425.
- 8-methyl-3-hydroxy-decanoyl-ACP => 8-methyl-trans-dec-2-enoyl-ACP + H2O in the cytosol. 8-methyl-3-hydroxy-decanoyl-ACP hydro-lyase (EC 4.2.1.59), no gene assigned.
- 8-methyl-trans-dec-2-enoyl-ACP + H+ + NADH => 8-methyl-decanoyl-ACP + NAD+ in the cytosol. 8-methyl-trans-dec-2-enoyl-ACPNAD+ oxidoreductase (A-specific) (EC 1.3.1.9), encoded by Y51_RS0102865.
- 8-methyl-decanoyl-ACP + H+ + Malonyl-[acyl-carrier protein] => 10-methyl-3-oxo-dodecanoyl-ACP + acyl carrier protein + CO2 in the cytosol. 8-methyl-decanoyl-ACPmalonyl-[acyl-carrier-protein] C-acyltransferase (decarboxylating) (EC 2.3.1.41), encoded by Y51_RS0100420 and Y51_RS0100440.
- 10-methyl-3-oxo-dodecanoyl-ACP + H+ + NADPH <=> 10-methyl-3-hydroxy-dodecanoyl-ACP + NADP+ in the cytosol. 10-methyl-3-oxo-dodecanoyl-ACPNADP+ oxidoreductase (EC 1.1.1.100), encoded by Y51_RS0100425 or Y51_RS0101650.
- 10-methyl-3-hydroxy-dodecanoyl-ACP => 10-methyl-trans-dodec-2-enoyl-ACP + H2O in the cytosol. 10-methyl-3-hydroxy-dodecanoyl-ACP hydro-lyase (EC 4.2.1.59), no gene assigned.
- 10-methyl-trans-dodec-2-enoyl-ACP + H+ + NADH => 10-methyl-dodecanoyl-ACP + NAD+ in the cytosol. 10-methyl-trans-dodec-2-enoyl-ACPNAD+ oxidoreductase (A-specific) (EC 1.3.1.9), encoded by Y51_RS0102865.
- 10-methyl-dodecanoyl-ACP + H+ + Malonyl-[acyl-carrier protein] => 12-methyl-3-oxo-tetra-decanoyl-ACP + acyl carrier protein + CO2 in the cytosol. 10-methyl-dodecanoyl-ACPmalonyl-[acyl-carrier-protein] C-acyltransferase (decarboxylating) (EC 2.3.1.41), encoded by Y51_RS0100440 and Y51_RS0100420.
- 12-methyl-3-oxo-tetra-decanoyl-ACP + H+ + NADPH <=> 12-methyl-3-hydroxy-tetra-decanoyl-ACP + NADP+ in the cytosol. 12-methyl-3-oxo-tetra-decanoyl-ACPNADP+ oxidoreductase (EC 1.1.1.100), encoded by Y51_RS0101650 or Y51_RS0100425.
- 12-methyl-3-hydroxy-tetra-decanoyl-ACP => 12-methyl-trans-tetra-dec-2-enoyl-ACP + H2O in the cytosol. 12-methyl-3-hydroxy-tetra-decanoyl-ACP hydro-lyase (EC 4.2.1.59), no gene assigned.
- 12-methyl-trans-tetra-dec-2-enoyl-ACP + H+ + NADH => 12-methyl-tetra-decanoyl-ACP + NAD+ in the cytosol. 12-methyl-trans-tetra-dec-2-enoyl-ACPNAD+ oxidoreductase (A-specific) (EC 1.3.1.9), encoded by Y51_RS0102865.
- 12-methyl-tetra-decanoyl-ACP + H+ + Malonyl-[acyl-carrier protein] => 14-methyl-3-oxo-hexa-decanoyl-ACP + acyl carrier protein + CO2 in the cytosol. 12-methyl-tetra-decanoyl-ACPmalonyl-[acyl-carrier-protein] C-acyltransferase (decarboxylating) (EC 2.3.1.41), encoded by Y51_RS0100420 and Y51_RS0100440.
- 14-methyl-3-oxo-hexa-decanoyl-ACP + H+ + NADPH <=> 14-methyl-3-hydroxy-hexa-decanoyl-ACP + NADP+ in the cytosol. 14-methyl-3-oxo-hexa-decanoyl-ACPNADP+ oxidoreductase (EC 1.1.1.100), encoded by Y51_RS0100425 or Y51_RS0101650.
- 14-methyl-3-hydroxy-hexa-decanoyl-ACP => 14-methyl-trans-hexa-dec-2-enoyl-ACP + H2O in the cytosol. 14-methyl-3-hydroxy-hexa-decanoyl-ACP hydro-lyase (EC 4.2.1.59), no gene assigned.
- 14-methyl-trans-hexa-dec-2-enoyl-ACP + H+ + NADH => 14-methyl-hexa-decanoyl-ACP + NAD+ in the cytosol. 14-methyl-trans-hexa-dec-2-enoyl-ACPNAD+ oxidoreductase (A-specific) (EC 1.3.1.9), encoded by Y51_RS0102865.
- H+ + NADH + trans-Dec-2-enoyl-[acyl-carrier protein] => Decanoyl-ACP (n-C10:0ACP) + NAD+ in the cytosol. enoyl-[acyl-carrier-protein] reductase (NADH) (n-C10:0) (EC 1.3.1.9), encoded by Y51_RS0102865.
- Decanoyl-ACP (n-C10:0ACP) + H+ + Malonyl-[acyl-carrier protein] => 3-Oxododecanoyl-[acyl-carrier protein] + acyl carrier protein + CO2 in the cytosol. 3-oxoacyl-[acyl-carrier-protein] synthase (n-C12:0) (EC 2.3.1.41), encoded by Y51_RS0100440 and Y51_RS0100420.
- 3-Oxododecanoyl-[acyl-carrier protein] + H+ + NADPH <=> (R)-3-Hydroxydodecanoyl-[acyl-carrier protein] + NADP+ in the cytosol. 3-oxoacyl-[acyl-carrier-protein] reductase (n-C12:0) (EC 1.1.1.100), encoded by Y51_RS0100425 or Y51_RS0101650.
- 10-methyl-trans-undec-2-enoyl-ACP + H+ + NADH => 10-methyl-undecanoyl-ACP + NAD+ in the cytosol. 10-methyl-trans-undec-2-enoyl-ACPNAD+ oxidoreductase (A-specific) (EC 1.3.1.9), encoded by Y51_RS0102865.
- 10-methyl-undecanoyl-ACP + H+ + Malonyl-[acyl-carrier protein] => 12-methyl-3-oxo-tridecanoyl-ACP + acyl carrier protein + CO2 in the cytosol. 10-methyl-undecanoyl-ACPmalonyl-[acyl-carrier-protein] C-acyltransferase (decarboxylating) (EC 2.3.1.41), encoded by Y51_RS0100420 and Y51_RS0100440.
- 12-methyl-3-oxo-tridecanoyl-ACP + H+ + NADPH <=> 12-methyl-3-hydroxy-tridecanoyl-ACP + NADP+ in the cytosol. 12-methyl-3-oxo-tridecanoyl-ACPNADP+ oxidoreductase (EC 1.1.1.100), encoded by Y51_RS0100425 or Y51_RS0101650.
- H+ + NADH + trans-Dodec-2-enoyl-[acyl-carrier protein] => Dodecanoyl-ACP (n-C12:0ACP) + NAD+ in the cytosol. enoyl-[acyl-carrier-protein] reductase (NADH) (n-C12:0) (EC 1.3.1.9), encoded by Y51_RS0102865.
- Dodecanoyl-ACP (n-C12:0ACP) + H+ + Malonyl-[acyl-carrier protein] => 3-Oxotetradecanoyl-[acyl-carrier protein] + acyl carrier protein + CO2 in the cytosol. 3-oxoacyl-[acyl-carrier-protein] synthase (n-C14:0) (EC 2.3.1.41), encoded by Y51_RS0100440 and Y51_RS0100420.
- 3-Oxotetradecanoyl-[acyl-carrier protein] + H+ + NADPH <=> (R)-3-Hydroxytetradecanoyl-[acyl-carrier protein] + NADP+ in the cytosol. 3-oxoacyl-[acyl-carrier-protein] reductase (n-C14:0) (EC 1.1.1.100), encoded by Y51_RS0101650 or Y51_RS0100425.
- 12-methyl-trans-tridec-2-enoyl-ACP + H+ + NADH => 12-methyl-tridecanoyl-ACP + NAD+ in the cytosol. 12-methyl-trans-tridec-2-enoyl-ACPNAD+ oxidoreductase (A-specific) (EC 1.3.1.9), encoded by Y51_RS0102865.
- 12-methyl-tridecanoyl-ACP + H+ + Malonyl-[acyl-carrier protein] => 14-methyl-3-oxo-pentadecanoyl-ACP + acyl carrier protein + CO2 in the cytosol. 12-methyl-tridecanoyl-ACPmalonyl-[acyl-carrier-protein] C-acyltransferase (decarboxylating) (EC 2.3.1.41), encoded by Y51_RS0100440 and Y51_RS0100420.
- 14-methyl-3-oxo-pentadecanoyl-ACP + H+ + NADPH <=> 14-methyl-3-hydroxy-pentadecanoyl-ACP + NADP+ in the cytosol. 14-methyl-3-oxo-pentadecanoyl-ACPNADP+ oxidoreductase (EC 1.1.1.100), encoded by Y51_RS0101650 or Y51_RS0100425.
- H+ + NADH + trans-Tetradec-2-enoyl-[acyl-carrier protein] => Myristoyl-ACP (n-C14:0ACP) + NAD+ in the cytosol. enoyl-[acyl-carrier-protein] reductase (NADH) (n-C14:0) (EC 1.3.1.9), encoded by Y51_RS0102865.
- H+ + Malonyl-[acyl-carrier protein] + Myristoyl-ACP (n-C14:0ACP) => 3-Oxohexadecanoyl-[acyl-carrier protein] + acyl carrier protein + CO2 in the cytosol. 3-oxoacyl-[acyl-carrier-protein] synthase (n-C16:0) (EC 2.3.1.41), encoded by Y51_RS0100440 and Y51_RS0100420.
- 3-Oxohexadecanoyl-[acyl-carrier protein] + H+ + NADPH <=> R-3-hydroxypalmitoyl-[acyl-carrier protein] + NADP+ in the cytosol. 3-oxoacyl-[acyl-carrier-protein] reductase (n-C16:0) (EC 1.1.1.100), encoded by Y51_RS0101650 or Y51_RS0100425.
- 14-methyl-trans-pentadec-2-enoyl-ACP + H+ + NADH => 14-methyl-pentadecanoyl-ACP + NAD+ in the cytosol. 14-methyl-trans-pentadec-2-enoyl-ACPNAD+ oxidoreductase (A-specific) (EC 1.3.1.9), encoded by Y51_RS0102865.
- H+ + NADH + trans-Hexadec-2-enoyl-[acyl-carrier protein] => NAD+ + Palmitoyl-ACP (n-C16:0ACP) in the cytosol. enoyl-[acyl-carrier-protein] reductase (NADH) (n-C16:0) (EC 1.3.1.9), encoded by Y51_RS0102865.
- H+ + Malonyl-[acyl-carrier protein] + Palmitoyl-ACP (n-C16:0ACP) => 3-Oxooctadecanoyl-[acyl-carrier protein] + acyl carrier protein + CO2 in the cytosol. 3-oxoacyl-[acyl-carrier-protein] synthase (n-C18:0) (EC 2.3.1.41), encoded by Y51_RS0100440 and Y51_RS0100420.
- 3-Oxooctadecanoyl-[acyl-carrier protein] + H+ + NADPH <=> (R)-3-Hydroxyoctadecanoyl-[acyl-carrier protein] + NADP+ in the cytosol. 3-oxoacyl-[acyl-carrier-protein] reductase (n-C18:0) (EC 1.1.1.100), encoded by Y51_RS0100425 or Y51_RS0101650.
- H+ + NADH + trans-octadec-2-enoyl-[acyl-carrier protein] => NAD+ + Octadecanoyl-ACP (n-C18:0ACP) in the cytosol. enoyl-[acyl-carrier-protein] reductase (NADH) (n-C18:0) (EC 1.3.1.9), encoded by Y51_RS0102865.
- But-2-enoyl-[acyl-carrier protein] + H+ + NADH => Butyryl-ACP (n-C4:0ACP) + NAD+ in the cytosol. enoyl-[acyl-carrier-protein] reductase (NADH) (n-C4:0) (EC 1.3.1.9), encoded by Y51_RS0102865.
- Butyryl-ACP (n-C4:0ACP) + H+ + Malonyl-[acyl-carrier protein] => 3-Oxohexanoyl-[acyl-carrier protein] + acyl carrier protein + CO2 in the cytosol. 3-oxoacyl-[acyl-carrier-protein] synthase (n-C6:0) (EC 2.3.1.41), encoded by Y51_RS0100440 and Y51_RS0100420.
- 3-Oxohexanoyl-[acyl-carrier protein] + H+ + NADPH <=> (R)-3-Hydroxyhexanoyl-[acyl-carrier protein] + NADP+ in the cytosol. 3-oxoacyl-[acyl-carrier-protein] reductase (n-C6:0) (EC 1.1.1.100), encoded by Y51_RS0101650 or Y51_RS0100425.
- 4-methyl-trans-pent-2-enoyl-ACP + H+ + NADH => 4-methyl-pentanoyl-ACP + NAD+ in the cytosol. 4-methyl-trans-pent-2-enoyl-ACPNAD+ oxidoreductase (A-specific) (EC 1.3.1.9), encoded by Y51_RS0102865.
- 4-methyl-pentanoyl-ACP + H+ + Malonyl-[acyl-carrier protein] => 6-methyl-3-oxo-heptanoyl-ACP + acyl carrier protein + CO2 in the cytosol. 4-methyl-pentanoyl-ACPmalonyl-[acyl-carrier-protein] C-acyltransferase (decarboxylating) (EC 2.3.1.41), encoded by Y51_RS0100420 and Y51_RS0100440.
- 6-methyl-3-oxo-heptanoyl-ACP + H+ + NADPH <=> 6-methyl-3-hydroxy-heptanoyl-ACP + NADP+ in the cytosol. 6-methyl-3-oxo-heptanoyl-ACPNADP+ oxidoreductase (EC 1.1.1.100), encoded by Y51_RS0100425 or Y51_RS0101650.
- H+ + NADH + trans-Hex-2-enoyl-[acyl-carrier protein] => Hexanoyl-ACP (n-C6:0ACP) + NAD+ in the cytosol. enoyl-[acyl-carrier-protein] reductase (NADH) (n-C6:0) (EC 1.3.1.9), encoded by Y51_RS0102865.
- H+ + Hexanoyl-ACP (n-C6:0ACP) + Malonyl-[acyl-carrier protein] => 3-Oxooctanoyl-[acyl-carrier protein] + acyl carrier protein + CO2 in the cytosol. 3-oxoacyl-[acyl-carrier-protein] synthase (n-C8:0) (EC 2.3.1.41), encoded by Y51_RS0100440 and Y51_RS0100420.
- 3-Oxooctanoyl-[acyl-carrier protein] + H+ + NADPH <=> (R)-3-Hydroxyoctanoyl-[acyl-carrier protein] + NADP+ in the cytosol. 3-oxoacyl-[acyl-carrier-protein] reductase (n-C8:0) (EC 1.1.1.100), encoded by Y51_RS0101650 or Y51_RS0100425.
- 6-methyl-trans-hept-2-enoyl-ACP + H+ + NADH => 6-methyl-heptanoyl-ACP + NAD+ in the cytosol. 6-methyl-trans-hept-2-enoyl-ACPNAD+ oxidoreductase (A-specific) (EC 1.3.1.9), encoded by Y51_RS0102865.
- 6-methyl-heptanoyl-ACP + H+ + Malonyl-[acyl-carrier protein] => 8-methyl-3-oxo-nonanoyl-ACP + acyl carrier protein + CO2 in the cytosol. 6-methyl-heptanoyl-ACPmalonyl-[acyl-carrier-protein] C-acyltransferase (decarboxylating) (EC 2.3.1.41), encoded by Y51_RS0100420 and Y51_RS0100440.
- 8-methyl-3-oxo-nonanoyl-ACP + H+ + NADPH <=> 8-methyl-3-hydroxy-nonanoyl-ACP + NADP+ in the cytosol. 8-methyl-3-oxo-nonanoyl-ACPNADP+ oxidoreductase (EC 1.1.1.100), encoded by Y51_RS0100425 or Y51_RS0101650.
- H+ + NADH + trans-Oct-2-enoyl-[acyl-carrier protein] => NAD+ + Octanoyl-ACP (n-C8:0ACP) in the cytosol. enoyl-[acyl-carrier-protein] reductase (NADH) (n-C8:0) (EC 1.3.1.9), encoded by Y51_RS0102865.
- H+ + Malonyl-[acyl-carrier protein] + Octanoyl-ACP (n-C8:0ACP) => 3-Oxodecanoyl-[acyl-carrier protein] + acyl carrier protein + CO2 in the cytosol. 3-oxoacyl-[acyl-carrier-protein] synthase (n-C10:0) (EC 2.3.1.41), encoded by Y51_RS0100440 and Y51_RS0100420.
- 3-Oxodecanoyl-[acyl-carrier protein] + H+ + NADPH <=> (R)-3-Hydroxydecanoyl-[acyl-carrier protein] + NADP+ in the cytosol. 3-oxoacyl-[acyl-carrier-protein] reductase (n-C10:0) (EC 1.1.1.100), encoded by Y51_RS0100425 or Y51_RS0101650.
- 8-methyl-trans-non-2-enoyl-ACP + H+ + NADH => 8-methyl-nonanoyl-ACP + NAD+ in the cytosol. 8-methyl-trans-non-2-enoyl-ACPNAD+ oxidoreductase (A-specific) (EC 1.3.1.9), encoded by Y51_RS0102865.
- 8-methyl-nonanoyl-ACP + H+ + Malonyl-[acyl-carrier protein] => 10-methyl-3-oxo-undecanoyl-ACP + acyl carrier protein + CO2 in the cytosol. 8-methyl-nonanoyl-ACPmalonyl-[acyl-carrier-protein] C-acyltransferase (decarboxylating) (EC 2.3.1.41), encoded by Y51_RS0100420 and Y51_RS0100440.
- 10-methyl-3-oxo-undecanoyl-ACP + H+ + NADPH <=> 10-methyl-3-hydroxy-undecanoyl-ACP + NADP+ in the cytosol. 10-methyl-3-oxo-undecanoyl-ACPNADP+ oxidoreductase (EC 1.1.1.100), encoded by Y51_RS0100425 or Y51_RS0101650.
- Acetyl-ACP + H+ + Malonyl-[acyl-carrier protein] => acyl carrier protein + Acetoacetyl-ACP + CO2 in the cytosol. beta-ketoacyl-ACP synthase (EC 2.3.1.41), encoded by Y51_RS0100420 and Y51_RS0100440.
- Acetoacetyl-ACP + H+ + NADPH <=> (3R)-3-Hydroxyacyl-[acyl-carrier protein] + NADP+ in the cytosol. 3-oxoacyl-[acyl-carrier-protein] reductase (n-C4:0) (EC 1.1.1.100), encoded by Y51_RS0101650 or Y51_RS0100425.
- arachidyl coenzyme A + H2O <=> arachidate + CoA + H+ in the cytosol. Palmitoyl Coenzyme A Hydrolase, encoded by WP_002289317.1.

Genes: Y51_RS0100425, Y51_RS0101650, Y51_RS0100440, Y51_RS0100420, Y51_RS0102865, WP_002289317.1

Subsystem: Fatty acid synthesis